Peptide metabolism in Clostridium bolteae 90B3
Subsystem of AGORA2 Clostridium bolteae 90B3, a genome-scale metabolic model of Clostridium bolteae 90B3, version 2.01. It holds 19 reactions and 6 genes.

- alpha-Amino acid + Water + Nicotinamide adenine dinucleotide ⇌ 2-Oxocarboxylate + Nicotinamide adenine dinucleotide - reduced + Ammonium in the cytosol. alpha-amino acid:NAD+ oxidoreductase (deaminating), encoded by WP_002575100.1.
- L-alanyl-L-aspartate + Water ⇌ L-alanine + L-aspartate in the cytosol. Hydrolysis of L-alanyl-L-aspartate (EC 3.4.11.23), encoded by HMPREF1089_RS17585 or (HMPREF1089_RS23730 or HMPREF1089_RS03905 or HMPREF1089_RS23860) or HMPREF1089_RS08315.
- L-alanyl-L-glutamine + Water ⇌ L-alanine + L-glutamine in the cytosol. Hydrolysis of L-alanyl-L-glutamine (EC 3.4.11.23), encoded by HMPREF1089_RS17585 or (HMPREF1089_RS23730 or HMPREF1089_RS03905 or HMPREF1089_RS23860) or HMPREF1089_RS08315.
- L-alanyl-L-glutamate + Water ⇌ L-alanine + L-glutamate in the cytosol. Hydrolysis of L-alanyl-L-glutamate (EC 3.4.11.23), encoded by HMPREF1089_RS17585 or (HMPREF1089_RS23860 or HMPREF1089_RS23730 or HMPREF1089_RS03905) or HMPREF1089_RS08315.
- L-alanylglycine + Water ⇌ L-alanine + Glycine in the cytosol. Hydrolysis of L-alanylglycine (EC 3.4.11.23), encoded by HMPREF1089_RS17585 or (HMPREF1089_RS23860 or HMPREF1089_RS23730 or HMPREF1089_RS03905) or HMPREF1089_RS08315.
- L-alanyl-L-histidine + Water ⇌ L-alanine + L-histidine in the cytosol. Hydrolysis of L-alanyl-L-histidine (EC 3.4.11.23), encoded by HMPREF1089_RS17585 or (HMPREF1089_RS23860 or HMPREF1089_RS23730 or HMPREF1089_RS03905) or HMPREF1089_RS08315.
- L-alanyl-L-leucine + Water ⇌ L-alanine + L-leucine in the cytosol. Hydrolysis of L-alanyl-L-leucine (EC 3.4.11.23), encoded by HMPREF1089_RS17585 or (HMPREF1089_RS23730 or HMPREF1089_RS03905 or HMPREF1089_RS23860) or HMPREF1089_RS08315.
- L-alanyl-L-threonine + Water ⇌ L-alanine + L-threonine in the cytosol. Hydrolysis of L-alanyl-L-threonine (EC 3.4.11.23), encoded by HMPREF1089_RS17585 or (HMPREF1089_RS23860 or HMPREF1089_RS03905 or HMPREF1089_RS23730) or HMPREF1089_RS08315.
- Water + L-methionyl-L-alanine ⇌ L-alanine + L-methionine in the cytosol. Hydrolysis of L-methionyl-L-alanine (EC 3.4.11.23), encoded by HMPREF1089_RS17585 or (HMPREF1089_RS23860 or HMPREF1089_RS23730 or HMPREF1089_RS03905) or HMPREF1089_RS08315.
- Glycyl-L-methionine + Water ⇌ Glycine + L-methionine in the cytosol. Hydrolysis of Glycyl-L-methionine (EC 3.4.11.23), encoded by HMPREF1089_RS17585 or (HMPREF1089_RS23860 or HMPREF1089_RS23730 or HMPREF1089_RS03905) or HMPREF1089_RS08315.
- Glycyl-L-asparagine + Water ⇌ L-asparagine + Glycine in the cytosol. Hydrolysis of Glycyl-L-asparagine (EC 3.4.11.23), encoded by HMPREF1089_RS17585 or (HMPREF1089_RS23730 or HMPREF1089_RS03905 or HMPREF1089_RS23860) or HMPREF1089_RS08315.
- Glycyl-L-aspartate + Water ⇌ L-aspartate + Glycine in the cytosol. Hydrolysis of Glycyl-L-aspartate (EC 3.4.11.23), encoded by HMPREF1089_RS17585 or (HMPREF1089_RS23860 or HMPREF1089_RS03905 or HMPREF1089_RS23730) or HMPREF1089_RS08315.
- Glycyl-L-glutamine + Water ⇌ L-glutamine + Glycine in the cytosol. Hydrolysis of Glycyl-L-glutamine (EC 3.4.11.23), encoded by HMPREF1089_RS17585 or (HMPREF1089_RS23860 or HMPREF1089_RS23730 or HMPREF1089_RS03905) or HMPREF1089_RS08315.
- Glycyl-L-glutamate + Water ⇌ L-glutamate + Glycine in the cytosol. Hydrolysis of Glycyl-L-glutamate (EC 3.4.11.23), encoded by HMPREF1089_RS17585 or (HMPREF1089_RS23730 or HMPREF1089_RS03905 or HMPREF1089_RS23860) or HMPREF1089_RS08315.
- Glycylleucine + Water ⇌ Glycine + L-leucine in the cytosol. Hydrolysis of Glycylleucine (EC 3.4.11.2), encoded by HMPREF1089_RS17585 or (HMPREF1089_RS23860 or HMPREF1089_RS03905 or HMPREF1089_RS23730) or HMPREF1089_RS08315.
- Glycylphenylalanine + Water ⇌ Glycine + L-phenylalanine in the cytosol. Hydrolysis of Glycylphenylalanine (EC 3.4.11.2), encoded by HMPREF1089_RS17585 or (HMPREF1089_RS23860 or HMPREF1089_RS23730 or HMPREF1089_RS03905) or HMPREF1089_RS08315.
- Glycylproline + Water ⇌ Glycine + L-proline in the cytosol. Hydrolysis of Prolylglycine (EC 3.4.13.18), encoded by HMPREF1089_RS17585 or (HMPREF1089_RS23860 or HMPREF1089_RS23730 or HMPREF1089_RS03905) or HMPREF1089_RS08315.
- Glycyl-L-tyrosine + Water ⇌ Glycine + L-tyrosine in the cytosol. Hydrolysis of Glycyl-L-tyrosine (EC 3.4.11.23), encoded by HMPREF1089_RS17585 or (HMPREF1089_RS03905 or HMPREF1089_RS23730 or HMPREF1089_RS23860) or HMPREF1089_RS08315.
- Gly-Cys + Water → L-cysteine + Glycine in the cytosol. Gly-Cys aminopeptidase, encoded by HMPREF1089_RS17585 or (HMPREF1089_RS23860 or HMPREF1089_RS03905 or HMPREF1089_RS23730) or HMPREF1089_RS08315.